NAD metabolism in Pediococcus acidilactici MA18 5M
Subsystem of AGORA2 Pediococcus acidilactici MA18 5M, a genome-scale metabolic model of Pediococcus acidilactici MA18 5M, version 2.01. It holds 12 reactions and 12 genes.
Reactions are grouped by the subsystem they have in other AGORA2 strains.

1. NAD Kinase, EC 2.7.1.23
   ATP + NAD+ => ADP + H+ + NADP+  (cytoplasm)
   Genes: KIW_RS06090 or I6H64_RS02345

2. NAD kinase (dTTP), EC 2.7.1.23
   dTTP + NAD+ => dTDP + H+ + NADP+  (cytoplasm)
   Genes: I6H64_RS02345 or KIW_RS06090

3. nicotinamide-nucleotide adenylyltransferase, EC 2.7.7.1, 2.7.7.18
   ATP + H+ + NMN => NAD+ + Diphosphate  (cytoplasm)
   Genes: KIW_RS03600

4. NMN phosphatase, EC 3.1.3.2
   ADP + H+ + NMN => ATP + N-Ribosylnicotinamide  (cytoplasm)
   Genes: KIW_RS04220

5. Purine-Nucleoside Phosphorylase, EC 2.4.2.-, 2.4.2.1
   phosphate + N-Ribosylnicotinamide <=> H+ + Nicotinamide + alpha-D-Ribose 1-phosphate  (cytoplasm)
   Genes: KIW_RS00990 or WP_002830586.1

6. nicotinamidase, EC 3.5.1.19
   H2O + Nicotinamide => Nicotinate + Ammonium  (cytoplasm)
   Genes: KIW_RS06290

7. NAPRTase, EC 2.4.2.11
   H+ + Nicotinate + 5-Phospho-alpha-D-ribose 1-diphosphate => Nicotinate D-ribonucleotide + Diphosphate  (cytoplasm)
   Genes: KIW_RS07745 or WP_002832393.1

8. Nicotinate-Nucleotide Adenylyltransferase, EC 2.7.7.1, 2.7.7.18
   ATP + H+ + Nicotinate D-ribonucleotide => Deamino-NAD+ + Diphosphate  (cytoplasm)
   Genes: 1080365.4.711.peg

9. NAD synthase (nh3), EC 6.3.1.5, 6.3.5.1
   ATP + Deamino-NAD+ + Ammonium => AMP + H+ + NAD+ + Diphosphate  (cytoplasm)
   Genes: 1080365.4.1537.peg

10. NAD Synthase (Glutamine-Hydrolysing), EC 6.3.5.1
   ATP + Deamino-NAD+ + L-glutamine + H2O => AMP + L-glutamate + H+ + NAD+ + Diphosphate  (cytoplasm)
   Genes: WP_002831740.1

11. Nicotinate-nucleotide dimethylbenzimidazole phosphoribosyltransferase, EC 2.4.2.21
   5,6-Dimethylbenzimidazole + Nicotinate D-ribonucleotide => N1-(5-Phospho-alpha-D-ribosyl)-5,6-dimethylbenzimidazole + H+ + Nicotinate  (cytoplasm)

12. nucleotide phosphatase, EC 2.4.2.1
   H+ + Nicotinate + alpha-D-Ribose 1-phosphate <=> Nicotinate D-ribonucleoside + phosphate  (cytoplasm)
   Genes: KIW_RS00990 or WP_002830586.1